Gut microbiome atlas model msp_1293: Reactions with no subsystem (part 2 of 2)
Organism: Clostridiales bacterium UBA643 (metagenomic species pangenome msp_1293)
273 reactions.

133. rxn05779, EC 1.4.1.1, 1.4.1.2, 1.4.1.3, 1.4.1.4, 1.4.1.5, 1.4.1.7, 1.4.1.8, 1.4.1.9, 1.4.1.10, 1.4.1.12, 1.4.1.15, 1.4.1.19, 1.4.1.20
   NADPH + NH3 + 2-Oxo acid -> H2O + NADP + alpha-Amino acid  (cytosol)

134. Aldehyde:NAD+ oxidoreductase, EC 1.2.1.3
   H2O + NAD + RCHO -> NADH + Carboxylic acid + 2 H+  (cytosol)

135. Secondary_alcohol:NAD+ oxidoreductase, EC 1.1.1.1
   NADH + H+ + Ketone -> NAD + Secondary alcohol  (cytosol)

136. Dethiobiotin:sulfur sulfurtransferase, EC 2.8.1.6
   2 S-Adenosyl-L-methionine + S + Dethiobiotin -> 2 L-Methionine + BIOT + 2 5'-Deoxyadenosine  (cytosol)

137. Formate acetyltransferase-glycine, EC 1.97.1.4
   S-Adenosyl-L-methionine + Dihydroflavodoxin + [Formate C-acetyltransferase]-glycine <-> L-Methionine + 5'-Deoxyadenosine + Flavodoxin semiquinone + [Formate C-acetyltransferase]-glycin-2-yl radical  (cytosol)

138. L-methionine:thioredoxin-disulfide S-oxidoreductase [L-methionine, EC 1.8.4.14
   H2O + L-Methionine + trdox <-> trdrd + L-Methionine (R)-S-oxide  (cytosol)

139. cysteine synthase (Thiosulfate), EC 4.2.99.8, 2.5.1.47, 2.5.1.49
   H2S2O3 + O-Acetyl-L-serine + trdrd -> Acetate + Sulfite + L-Cysteine + trdox  (cytosol)

140. thiazole phosphate synthesis (xylulose 5-phosphate), yeast-specific
   Glycine + H+ + L-Cysteine + D-Xylulose5-phosphate + O-Acetyl-L-homoserine -> 3 H2O + CO2 + NH3 + Pyruvate + Acetate + GABA + 4-Methyl-5--2-phosphoethyl-thiazole  (cytosol)

141. phosphopantothenate-cysteine ligase, EC 6.3.2.5
   CTP + L-Cysteine + 4-phosphopantothenate -> Phosphate + H+ + CDP + (R)-4'-Phosphopantothenoyl-L-cysteine  (cytosol)

142. 2'-Deoxyribonucleoside triphosphate:oxydized-thioredoxin, EC 1.17.4.2
   Ribonucleoside triphosphate + trdrd -> H2O + 2'-Deoxyribonucleoside triphosphate + trdox  (cytosol)

143. 2-Lysophosphatidylcholine acylhydrolase, EC 3.1.1.5
   2 H2O + Lecithin -> 2 Carboxylic acid + 2 H+ + Glycerophosphocholine  (cytosol)

144. NADH:ubiquinone oxidoreductase, EC 1.6.5.3
   NADH + H+ + Q -> NAD + QH2  (cytosol)

145. Protein-tyrosine-phosphate phosphohydrolase, EC 3.1.3.48
   H2O + Protein tyrosine phosphate -> Phosphate + H+ + Protein tyrosine  (cytosol)

146. rxn06285, EC 2.1.1.72
   S-Adenosyl-L-methionine + DNA adenine -> S-Adenosyl-homocysteine + H+ + DNA 6-methylaminopurine  (cytosol)

147. tRNA-guanine:queuine tRNA-ribosyltransferase, EC 2.4.2.29
   Base Q + tRNA guanine -> H+ + Guanine + tRNA queuine  (cytosol)

148. Monoamide of a dicarboxylic acid amidohydrolase, EC 3.5.1.3
   H2O + Monoamide of a dicarboxylic acid -> NH3 + Dicarboxylate  (cytosol)

149. Aminoacyl-tRNA aminoacylhydrolase, EC 3.1.1.29
   H2O + N-Substituted aminoacyl-tRNA -> H+ + tRNA + N-Substituted amino acid  (cytosol)

150. D-Galactosyl-N-acetyl-D-galactosaminyl-(N-acetylneuraminyl)-D-, EC 3.2.1.23
   H2O + GM1 -> Galactose + GM2  (cytosol)

151. rxn06889, EC 1.1.1.1
   cis-3-Chloro-2-propene-1-ol -> 2 H+ + cis-3-Chloroallyl aldehyde  (cytosol)

152. Formyl-L-methionyl peptide amidohydrolase, EC 3.5.1.88
   H2O + Formyl-L-methionyl peptide <-> Formate + H+ + Methionyl peptide  (cytosol)

153. rubredoxin:superoxide oxidoreductase, EC 1.15.1.2
   2 H+ + O2- + Reduced rubredoxin <-> H2O2 + Oxidized rubredoxin  (cytosol)

154. N-carbamoyl-L-amino acid amidohydrolase, EC 3.5.1.87
   H2O + H+ + N-Carbamoyl-L-amino acid <-> CO2 + NH3 + L-Amino acid  (cytosol)

155. rxn07056, EC 3.5.1.1, 3.5.1.2, 3.5.1.3, 3.5.1.4, 3.5.1.5, 3.5.1.6, 3.5.1.12, 3.5.1.19, 3.5.1.20, 3.5.1.29, 3.5.1.30, 3.5.1.35, 3.5.1.38, 3.5.1.42, 3.5.1.43, 3.5.1.44
   H2O + Amide -> NH3 + Carboxylic acid  (cytosol)

156. rxn07059, EC 3.5.3.5, 3.5.3.6, 3.5.3.9, 3.5.3.12, 3.5.3.13
   NH3 + Amide -> H2O + H+ + Amidines  (cytosol)

157. adentylate kinase (ITP), EC 2.7.4.3
   AMP + ITP <-> ADP + IDP  (cytosol)

158. Biotin synthase, EC 2.8.1.6
   S-Adenosyl-L-methionine + S + Dethiobiotin -> L-Methionine + H+ + BIOT + 5'-Deoxyadenosine  (cytosol)

159. diacylglycerol kinase (n-C12:0), EC 2.7.1.107
   ATP + 1,2-Diacyl-sn-glycerol didodecanoyl -> ADP + 1,2-didodecanoyl-sn-glycerol 3-phosphate  (cytosol)

160. diacylglycerol kinase (n-C14:0), EC 2.7.1.107
   ATP + 1,2-Diacyl-sn-glycerol ditetradecanoyl -> ADP + 1,2-ditetradecanoyl-sn-glycerol 3-phosphate  (cytosol)

161. diacylglycerol kinase (n-C14:1), EC 2.7.1.107
   ATP + 1,2-Diacyl-sn-glycerol ditetradec-7-enoyl -> ADP + 1,2-ditetradec-7-enoyl-sn-glycerol 3-phosphate  (cytosol)

162. diacylglycerol kinase (n-C16:0), EC 2.7.1.107
   ATP + 1,2-Diacyl-sn-glycerol dihexadecanoyl -> ADP + 1,2-dihexadecanoyl-sn-glycerol 3-phosphate  (cytosol)

163. diacylglycerol kinase (n-C16:1), EC 2.7.1.107
   ATP + 1,2-Diacyl-sn-glycerol dihexadec-9-enoyl -> ADP + 1,2-dihexadec-9-enoyl-sn-glycerol 3-phosphate  (cytosol)

164. diacylglycerol kinase (n-C18:0), EC 2.7.1.107
   ATP + 1,2-Diacyl-sn-glycerol dioctadecanoyl -> ADP + 1,2-dioctadecanoyl-sn-glycerol 3-phosphate  (cytosol)

165. diacylglycerol kinase (n-C18:1), EC 2.7.1.107
   ATP + 1,2-Diacyl-sn-glycerol dioctadec-11-enoyl -> ADP + 1,2-dioctadec-11-enoyl-sn-glycerol 3-phosphate  (cytosol)

166. fatty-acyl-ACP hydrolase, EC 3.1.2.14
   H2O + Tetradecenoyl-ACP -> H+ + ACP + tetradecenoate  (cytosol)

167. fatty-acyl-ACP hydrolase, EC 3.1.2.14
   H2O + Hexadecenoyl-ACP -> H+ + ACP + hexadecenoate  (cytosol)

168. fatty-acid-CoA ligase (decanoate transport via vectoral Co-A coupling), EC 6.2.1.3
   ATP + CoA + H+ + Decanoate -> PPi + AMP + Decanoyl-CoA  (cytosol)

169. fatty-acid-CoA ligase (hexanoate transport via vectoral Co-A coupling), EC 6.2.1.3
   ATP + CoA + H+ + Hexanoate -> PPi + AMP + Hexanoyl-CoA  (cytosol)

170. fatty-acid-CoA ligase (octanoate transport via vectoral Co-A coupling), EC 6.2.1.3
   ATP + CoA + H+ + octanoate -> PPi + AMP + Octanoyl-CoA  (cytosol)

171. Glycerophosphodiester phosphodiesterase (Glycerophosphoserine), EC 3.1.4.46
   H2O + Glycerophosphoserine -> L-Serine + Glycerol-3-phosphate  (cytosol)

172. Lysophospholipase L1 (2-acylglycerophosphoethanolamine, n-C12:0) (periplasm), EC 3.1.1.5
   H2O + 1-Acyl-sn-glycero-3-phosphoethanolamine dodecanoyl -> H+ + Glycerophosphoethanolamine + ddca  (cytosol)

173. Lysophospholipase L1 (2-acylglycerophosphoethanolamine, n-C14:0) (periplasm), EC 3.1.1.5
   H2O + 1-Acyl-sn-glycero-3-phosphoethanolamine tetradecanoyl -> H+ + Glycerophosphoethanolamine + Myristic acid  (cytosol)

174. Lysophospholipase L1 (2-acylglycerophosphoethanolamine, n-C14:1) (periplasm), EC 3.1.1.5
   H2O + 1-Acyl-sn-glycero-3-phosphoethanolamine tetradec-7-enoyl -> H+ + Glycerophosphoethanolamine + tetradecenoate  (cytosol)

175. Lysophospholipase L1 (2-acylglycerophosphoethanolamine, n-C16:0) (periplasm), EC 3.1.1.5
   H2O + 1-Acyl-sn-glycero-3-phosphoethanolamine hexadecanoyl -> H+ + Palmitate + Glycerophosphoethanolamine  (cytosol)

176. Lysophospholipase L1 (2-acylglycerophosphoethanolamine, n-C16:1) (periplasm), EC 3.1.1.5
   H2O + 1-Acyl-sn-glycero-3-phosphoethanolamine hexadec-9-enoyl -> H+ + Glycerophosphoethanolamine + hexadecenoate  (cytosol)

177. Lysophospholipase L1 (2-acylglycerophosphoethanolamine, n-C18:0) (periplasm), EC 3.1.1.5
   H2O + H+ + L-2-Lysophosphatidylethanolamine -> Glycerophosphoethanolamine + ocdca  (cytosol)

178. Lysophospholipase L1 (2-acylglycerophosphoethanolamine, n-C18:1) (periplasm), EC 3.1.1.5
   H2O + L-2-Lysophosphatidylethanolamine -> H+ + Glycerophosphoethanolamine + octadecenoate  (cytosol)

179. Lysophospholipase L1 (2-acylglycerophosphoglycerol, n-C12:0) (periplasm), EC 3.1.1.5
   H2O + 1-Acyl-sn-glycero-3-phosphoglycerol dodecanoyl -> H+ + ddca + Glycerophosphoglycerol  (cytosol)

180. Glycerophosphodiester phosphodiesterase (Glycerophosphoglycerol), EC 3.1.4.46
   H2O + Glycerophosphoglycerol -> Glycerol-3-phosphate + Glycerol  (cytosol)

181. Lysophospholipase L1 (2-acylglycerophosphoglycerol, n-C14:0) (periplasm), EC 3.1.1.5
   H2O + 1-Acyl-sn-glycero-3-phosphoglycerol tetradecanoyl -> H+ + Glycerophosphoglycerol + Myristic acid  (cytosol)

182. Lysophospholipase L1 (2-acylglycerophosphoglycerol, n-C14:1) (periplasm), EC 3.1.1.5
   H2O + 1-Acyl-sn-glycero-3-phosphoglycerol tetradec-7-enoyl -> H+ + Glycerophosphoglycerol + tetradecenoate  (cytosol)

183. Lysophospholipase L1 (2-acylglycerophosphoglycerol, n-C16:0) (periplasm), EC 3.1.1.5
   H2O + 1-Acyl-sn-glycero-3-phosphoglycerol hexadecanoyl -> H+ + Palmitate + Glycerophosphoglycerol  (cytosol)

184. Lysophospholipase L1 (2-acylglycerophosphoglycerol, n-C16:1) (periplasm), EC 3.1.1.5
   H2O + 1-Acyl-sn-glycero-3-phosphoglycerol hexadec-9-enoyl -> H+ + Glycerophosphoglycerol + hexadecenoate  (cytosol)

185. Lysophospholipase L1 (2-acylglycerophosphoglycerol, n-C18:0) (periplasm), EC 3.1.1.5
   H2O + 1-Acyl-sn-glycero-3-phosphoglycerol octadecanoyl -> H+ + ocdca + Glycerophosphoglycerol  (cytosol)

186. Lysophospholipase L1 (2-acylglycerophosphoglycerol, n-C18:1) (periplasm), EC 3.1.1.5
   H2O + 1-Acyl-sn-glycero-3-phosphoglycerol octadec-11-enoyl -> H+ + Glycerophosphoglycerol + octadecenoate  (cytosol)

187. Lysophospholipase L2 (2-acylglycerophosphotidate, n-C12:0), EC 3.1.1.5
   H2O + 2-dodecanoyl-sn-glycerol 3-phosphate -> H+ + Glycerol-3-phosphate + ddca  (cytosol)

188. Lysophospholipase L2 (2-acylglycerophosphotidate, n-C14:0), EC 3.1.1.5
   H2O + 2-tetradecanoyl-sn-glycerol 3-phosphate -> H+ + Glycerol-3-phosphate + Myristic acid  (cytosol)

189. Lysophospholipase L2 (2-acylglycerophosphotidate, n-C14:1), EC 3.1.1.5
   H2O + 2-tetradec-7-enoyl-sn-glycerol 3-phosphate -> H+ + Glycerol-3-phosphate + tetradecenoate  (cytosol)

190. Lysophospholipase L2 (2-acylglycerophosphotidate, n-C16:0), EC 3.1.1.5
   H2O + 2-hexadecanoyl-sn-glycerol 3-phosphate -> H+ + Glycerol-3-phosphate + Palmitate  (cytosol)

191. Lysophospholipase L2 (2-acylglycerophosphotidate, n-C16:1), EC 3.1.1.5
   H2O + 2-hexadec-9-enoyl-sn-glycerol 3-phosphate -> H+ + Glycerol-3-phosphate + hexadecenoate  (cytosol)

192. Lysophospholipase L2 (2-acylglycerophosphotidate, n-C18:0), EC 3.1.1.5
   H2O + 2-octadecanoyl-sn-glycerol 3-phosphate -> H+ + Glycerol-3-phosphate + ocdca  (cytosol)

193. Lysophospholipase L2 (2-acylglycerophosphotidate, n-C18:1), EC 3.1.1.5
   H2O + 2-octadec-11-enoyl-sn-glycerol 3-phosphate -> H+ + Glycerol-3-phosphate + octadecenoate  (cytosol)

194. Lysophospholipase L2 (2-acylglycerophosphoethanolamine, n-C12:0), EC 3.1.1.5
   H2O + 2-Acyl-sn-glycero-3-phosphoethanolamine dodecanoyl -> H+ + Glycerophosphoethanolamine + ddca  (cytosol)

195. Lysophospholipase L2 (2-acylglycerophosphoethanolamine, n-C14:0), EC 3.1.1.5
   H2O + 2-Acyl-sn-glycero-3-phosphoethanolamine tetradecanoyl -> H+ + Glycerophosphoethanolamine + Myristic acid  (cytosol)

196. Lysophospholipase L2 (2-acylglycerophosphoethanolamine, n-C14:1), EC 3.1.1.5
   H2O + 2-Acyl-sn-glycero-3-phosphoethanolamine tetradec-7-enoyl -> H+ + Glycerophosphoethanolamine + tetradecenoate  (cytosol)

197. Lysophospholipase L2 (2-acylglycerophosphoethanolamine, n-C16:0), EC 3.1.1.5
   H2O + 2-Acyl-sn-glycero-3-phosphoethanolamine (n-C16:0) -> H+ + Palmitate + Glycerophosphoethanolamine  (cytosol)

198. Lysophospholipase L2 (2-acylglycerophosphoethanolamine, n-C16:1), EC 3.1.1.5
   H2O + 2-Acyl-sn-glycero-3-phosphoethanolamine hexadec-9-enoyl -> H+ + Glycerophosphoethanolamine + hexadecenoate  (cytosol)

199. Lysophospholipase L2 (2-acylglycerophosphoethanolamine, n-C18:0), EC 3.1.1.5
   H2O + 2-Acyl-sn-glycero-3-phosphoethanolamine (n-C18:0) -> H+ + Glycerophosphoethanolamine + ocdca  (cytosol)

200. Lysophospholipase L2 (2-acylglycerophosphoethanolamine, n-C18:1), EC 3.1.1.5
   H2O + 2-Acyl-sn-glycero-3-phosphoethanolamine octadec-11-enoyl -> H+ + Glycerophosphoethanolamine + octadecenoate  (cytosol)

201. Lysophospholipase L2 (2-acylglycerophosphoglycerol, n-C12:0), EC 3.1.1.5
   H2O + 2-Acyl-sn-glycero-3-phosphoglycerol dodecanoyl -> H+ + ddca + Glycerophosphoglycerol  (cytosol)

202. Lysophospholipase L2 (2-acylglycerophosphoglycerol, n-C14:0), EC 3.1.1.5
   H2O + 2-Acyl-sn-glycero-3-phosphoglycerol tetradecanoyl -> H+ + Glycerophosphoglycerol + Myristic acid  (cytosol)

203. Lysophospholipase L2 (2-acylglycerophosphoglycerol, n-C14:1), EC 3.1.1.5
   H2O + 2-Acyl-sn-glycero-3-phosphoglycerol tetradec-7-enoyl -> H+ + Glycerophosphoglycerol + tetradecenoate  (cytosol)

204. Lysophospholipase L2 (2-acylglycerophosphoglycerol, n-C16:0), EC 3.1.1.5
   H2O + 2-Acyl-sn-glycero-3-phosphoglycerol hexadecanoyl -> H+ + Palmitate + Glycerophosphoglycerol  (cytosol)

205. Lysophospholipase L2 (2-acylglycerophosphoglycerol, n-C16:1), EC 3.1.1.5
   H2O + 2-Acyl-sn-glycero-3-phosphoglycerol hexadec-9-enoyl -> H+ + Glycerophosphoglycerol + hexadecenoate  (cytosol)

206. Lysophospholipase L2 (2-acylglycerophosphoglycerol, n-C18:0), EC 3.1.1.5
   H2O + 2-Acyl-sn-glycero-3-phosphoglycerol octadecanoyl -> H+ + ocdca + Glycerophosphoglycerol  (cytosol)

207. Lysophospholipase L2 (2-acylglycerophosphoglycerol, n-C18:1), EC 3.1.1.5
   H2O + 2-Acyl-sn-glycero-3-phosphoglycerol octadec-11-enoyl -> H+ + Glycerophosphoglycerol + octadecenoate  (cytosol)

208. Lysyl-tRNA synthetase, EC 6.1.1.6
   ATP + L-Lysine + H+ + tRNA(Lys) -> PPi + AMP + L-Lysine-tRNA (Lys)  (cytosol)

209. murein L,D-carboxypeptidase (murein5px4p) (periplasm), EC 3.4.17.13
   H2O + two disacharide linked murein units, pentapeptide crosslinked tetrapeptide (A2pm->D-ala) (middle of chain) <-> Ala-Ala + two disacharide linked murein units, tripeptide crosslinked tetrapeptide (A2pm->D-ala) (middle of chain)  (cytosol)

210. murein L,D-carboxypeptidase (murein5p5p) (periplasm), EC 3.4.17.13
   H2O + two linked disacharide pentapeptide murein units (uncrosslinked, middle of chain) <-> Ala-Ala + two linked disacharide pentapeptide and tripeptide murein units (uncrosslinked, middle of chain)  (cytosol)

211. 5'-nucleotidase (dIMP), EC 3.1.3.5
   H2O + dIMP -> Phosphate + H+ + Deoxyinosine  (cytosol)

212. Nucleoside triphosphate tripolyhydrolase, EC 3.1.5.1
   H2O + GTP -> H+ + Guanosine + Triphosphate  (cytosol)

213. polyphosphate kinase, EC 2.7.4.1
   ATP + Phosphate + H+ <-> ADP + PPi  (cytosol)

214. fatty-acid--CoA ligase (n-C26:0), peroxisomal, EC 6.2.1.3
   ATP + CoA + H+ + hexacosanoate -> PPi + AMP + Hexacosanoyl-CoA  (cytosol)

215. fatty-acid--CoA ligase (n-C24:0), peroxisomal, EC 6.2.1.3
   ATP + CoA + H+ + tetracosanoate -> PPi + AMP + Lignoceroyl-CoA  (cytosol)

216. fatty-acyl-ACP hydrolase, EC 3.1.2.14
   H2O + Octadecynoyl-ACP -> H+ + ACP + octadecynoate  (cytosol)

217. fatty-acid--CoA ligase (octadecynoate), EC 6.2.1.3
   ATP + CoA + H+ + octadecynoate -> PPi + AMP + Octadecynoyl-CoA  (cytosol)

218. fatty-acyl-ACP hydrolase, EC 3.1.2.14
   H2O + Octadecenoyl-ACP -> H+ + ACP + octadecenoate  (cytosol)

219. biotin synthase, EC 2.8.1.6
   S + Dethiobiotin -> 2 H+ + BIOT  (cytosol)

220. mevalonate kinase (utp), EC 2.7.1.36
   UTP + Mevalonic acid -> UDP + 5-phosphomevalonate  (cytosol)

221. 4-amino-5-hydroxymethyl-2-methylpyrimidine synthetase
   AIR -> Phosphate + Glycolaldehyde + Toxopyrimidine  (cytosol)

222. dihydroxy-acid dehydratase (2,3-dihydroxy-3-methylpentanoate), EC 4.2.1.9
   2,3-Dihydroxy-3-methylvalerate -> H2O + (R)-2-Oxo-3-methylpentanoate  (cytosol)

223. fatty-acid--CoA ligase (Iso-C16:1), EC 6.2.1.3
   ATP + CoA + Fatty acid (Iso-C16:1) -> PPi + AMP + Iso-C16:1 CoA  (cytosol)

224. fatty-acid--CoA ligase (anteiso-C17:1), EC 6.2.1.3
   ATP + CoA + Fatty acid (Anteiso-C17:1) -> PPi + AMP + Anteiso-C17:1 CoA  (cytosol)

225. fatty-acid--CoA ligase (Iso-C17:1), EC 6.2.1.3
   ATP + CoA + Fatty acid (Iso-C17:1) -> PPi + AMP + Iso-C17:1 CoA  (cytosol)

226. dCMP deaminase (CMP), EC 3.5.4.12
   H2O + CMP + H+ -> NH3 + UMP  (cytosol)

227. UDPMurAc(oyl-L-Ala-D-gamma-Glu-L-Lys-D-Ala-D-Ala):undecaprenyl-, EC 2.7.8.13
   Undecaprenylphosphate + UDP-N-acetylmuramoyl-L-alanyl-D-glutamyl-L-lysyl-D-alanyl-D-alanine <-> UMP + N-acetylmuramoyl-L-alanyl-D-glutamyl-L-lysyl-D-alanyl-D-alanine-diphosphoundecaprenol  (cytosol)

228. UDP-N-acetylglucosamine-N-acetylmuramyl-(pentapeptide)pyrophosphoryl-undecaprenol N-acetylglucosamine transferase, EC 2.4.1.227
   UDP-N-acetylglucosamine + N-acetylmuramoyl-L-alanyl-D-glutamyl-L-lysyl-D-alanyl-D-alanine-diphosphoundecaprenol <-> UDP + Undecaprenyl-diphospho-N-acetylmuramoyl-(N-acetylglucosamine)-L-alanyl-D-glutamyl-L-lysyl-D-alanyl-D-alanine  (cytosol)

229. Undecaprenyl-diphospho-N-acetylmuramoyl-(N-acetylglucosamine)-, EC 6.3.1.2
   ATP + NH3 + Undecaprenyl-diphospho-N-acetylmuramoyl-(N-acetylglucosamine)-L-alanyl-D-glutamyl-L-lysyl-D-alanyl-D-alanine -> ADP + Phosphate + H+ + Undecaprenyl-diphospho-N-acetylmuramoyl-(N-acetylglucosamine)-L-alanyl-D-glutaminyl-L-lysyl-D-alanyl-D-alanine  (cytosol)

230. NAD kinase (dTTP), EC 2.7.1.23
   NAD + TTP -> NADP + dTDP  (cytosol)

231. CDP-glycerol:poly(glycerophosphate) glycerophosphotransferase, EC 2.7.8.12
   45 CDPglycerol + N-Acetyl-beta-D-mannosaminyl-1,4-N-acetyl-D- glucosaminyldiphosphoundecaprenol -> 45 CMP + Prenol-45n teichoic acid  (cytosol)

232. Teichoic acid (unsubstituted) export, EC 3.6.3.40
   Prenol-45n teichoic acid + Peptidoglycan polymer (n-1 subunits) -> Undecaprenylphosphate + glycerol teichoic acid (n=45), linked, unsubstituted  (cytosol)

233. Teichoic acid (D-alanine substituted) export, EC 3.6.3.40
   Prenol-45n teichoic acid-alanine substituted + Peptidoglycan polymer (n-1 subunits) -> Undecaprenylphosphate + glycerol teichoic acid (n=45), linked, D-ala substituted  (cytosol)

234. isoheptadecanoyl-Diacylglycerol kinase, EC 2.7.1.107
   ATP + 1,2-Diisoheptadecanoyl-sn-glycerol -> ADP + 1,2-diisoheptadecanoyl-sn-glycerol 3-phosphate  (cytosol)

235. anteisoheptadecanoyl-Diacylglycerol kinase, EC 2.7.1.107
   ATP + 1,2-Dianteisoheptadecanoyl-sn-glycerol -> ADP + 1,2-dianteisoheptadecanoyl-sn-glycerol 3-phosphate  (cytosol)

236. isotetradecanoyl-Diacylglycerol kinase, EC 2.7.1.107
   ATP + 1,2-Diisotetradecanoyl-sn-glycerol -> ADP + 1,2-diisotetradecanoyl-sn-glycerol 3-phosphate  (cytosol)

237. isopentadecanoyl-Diacylglycerol kinase, EC 2.7.1.107
   ATP + 1,2-Diisopentadecanoyl-sn-glycerol -> ADP + 1,2-diisopentadecanoyl-sn-glycerol 3-phosphate  (cytosol)

238. anteisopentadecanoyl-Diacylglycerol kinase, EC 2.7.1.107
   ATP + 1,2-Dianteisopentadecanoyl-sn-glycerol -> ADP + 1,2-dianteisopentadecanoyl-sn-glycerol 3-phosphate  (cytosol)

239. isohexadecanoyl-Diacylglycerol kinase, EC 2.7.1.107
   ATP + 1,2-Diisohexadecanoyl-sn-glycerol -> ADP + 1,2-diisohexadecanoyl-sn-glycerol 3-phosphate  (cytosol)

240. palmitoyl-lipoteichoic acid synthesis (n=24), linked, unsubstituted, EC 2.7.8.12
   24 CDPglycerol + Diglucosyl-1,2 dipalmitoylglycerol -> 24 CMP + Palmitoyllipoteichoic acid (n=24), linked, unsubstituted  (cytosol)

241. myristoyl-lipoteichoic acid synthesis (n=24), linked, unsubstituted, EC 2.7.8.12
   24 CDPglycerol + Diglucosyl-1,2 dimyristoylglycerol -> 24 CMP + Myristoyllipoteichoic acid (n=24), linked, unsubstituted  (cytosol)

242. stearoyl-lipoteichoic acid synthesis (n=24), linked, unsubstituted, EC 2.7.8.12
   24 CDPglycerol + Diglucosyl-1,2 distearoylglycerol -> 24 CMP + Stearoyllipoteichoic acid (n=24), linked, unsubstituted  (cytosol)

243. isoheptadecanoyl-lipoteichoic acid synthesis (n=24), linked, unsubstituted, EC 2.7.8.12
   24 CDPglycerol + Diglucosyl-1,2 diisoheptadecanoylglycerol -> 24 CMP + Isoheptadecanoyllipoteichoic acid (n=24), linked, unsubstituted  (cytosol)

244. anteisoheptadecanoyl-lipoteichoic acid synthesis (n=24), linked, unsubstituted, EC 2.7.8.12
   24 CDPglycerol + Diglucosyl-1,2 dianteisoheptadecanoylglycerol -> 24 CMP + Anteisoheptadecanoyllipoteichoic acid (n=24), linked, unsubstituted  (cytosol)

245. isotetradecanoyl-lipoteichoic acid synthesis (n=24), linked, unsubstituted, EC 2.7.8.12
   24 CDPglycerol + Diglucosyl-1,2 diisotetradecanoylglycerol -> 24 CMP + Isotetradecanoyllipoteichoic acid (n=24), linked, unsubstituted  (cytosol)

246. isopentadecanoyl-lipoteichoic acid synthesis (n=24), linked, unsubstituted, EC 2.7.8.12
   24 CDPglycerol + Diglucosyl-1,2 diisopentadecanoylglycerol -> 24 CMP + Isopentadecanoyllipoteichoic acid (n=24), linked, unsubstituted  (cytosol)

247. anteisopentadecanoyl-lipoteichoic acid synthesis (n=24), linked, unsubstituted, EC 2.7.8.12
   24 CDPglycerol + Diglucosyl-1,2 dianteisopentadecanoylglycerol -> 24 CMP + Anteisopentadecanoyllipoteichoic acid (n=24), linked, unsubstituted  (cytosol)

248. isohexadecanoyl-lipoteichoic acid synthesis (n=24), linked, unsubstituted, EC 2.7.8.12
   24 CDPglycerol + Diglucosyl-1,2 diisohexadecanoylglycerol -> 24 CMP + Isohexadecanoyllipoteichoic acid (n=24), linked, unsubstituted  (cytosol)

249. fatty-acid--CoA ligase (Iso-C14:0), EC 6.2.1.3
   ATP + CoA + H+ + fa1 -> PPi + AMP + Iso-C14:0 CoA  (cytosol)

250. fatty-acid--CoA ligase (anteiso-C15:0), EC 6.2.1.3
   ATP + CoA + H+ + fa4 -> PPi + AMP + Anteiso-C15:0 CoA  (cytosol)

251. fatty-acid--CoA ligase (Iso-C15:0), EC 6.2.1.3
   ATP + CoA + H+ + fa3 -> PPi + AMP + Iso-C15:0 CoA  (cytosol)

252. fatty-acid--CoA ligase (Iso-C16:0), EC 6.2.1.3
   ATP + CoA + H+ + fa6 -> PPi + AMP + Iso-C16:0 CoA  (cytosol)

253. fatty-acid--CoA ligase (anteiso-C17:0), EC 6.2.1.3
   ATP + CoA + H+ + fa12 -> PPi + AMP + Anteiso-C17:0 CoA  (cytosol)

254. fatty-acid--CoA ligase (Iso-C17:0), EC 6.2.1.3
   ATP + CoA + H+ + fa11 -> PPi + AMP + Iso-C17:0 CoA  (cytosol)

255. 3-dehydroquinate dehydratase
   5-Dehydroquinate -> H2O + 5-Dehydroshikimate  (cytosol)

256. Shikimate:NADP+ 5-oxidoreductase, EC 1.1.1.25
   NADPH + H+ + 5-Dehydroshikimate -> NADP + Shikimate  (cytosol)

257. S-Adenosyl-L-methionine:tRNA (uracil-5-)-methyltransferase, EC 2.1.1.35
   S-Adenosyl-L-methionine + tRNA uridine -> S-Adenosyl-homocysteine + H+ + tRNA containing thymine  (cytosol)

258. S-Adenosyl-L-methionine:tRNA (guanine-N1-)-methyltransferase, EC 2.1.1.31
   S-Adenosyl-L-methionine + tRNA guanine -> S-Adenosyl-homocysteine + H+ + tRNA containing N1-methylguanine  (cytosol)

259. S-Adenosyl-L-methionine:tRNA (guanine-N7-)-methyltransferase, EC 2.1.1.33
   S-Adenosyl-L-methionine + tRNA guanine -> S-Adenosyl-homocysteine + tRNA containing N7-methylguanine  (cytosol)

260. S-Adenosyl-L-methionine:tRNA (uracil-5-)-methyltransferase, EC 2.1.1.35
   S-Adenosyl-L-methionine + tRNA UpsiC -> S-Adenosyl-homocysteine + H+ + tRNA TpsiC  (cytosol)

261. ferrochelatase
   Fe2+ + Protoporphyrin <-> Heme + 2 H+  (cytosol)

262. 3-Hydroxybutyryl-CoA-hydratase
   H2O + Crotonyl-CoA <-> 3-Hydroxybutyryl-CoA  (cytosol)

263. 3-Hydroxybutyryl-CoA-reductase
   NAD + 3-Hydroxybutyryl-CoA <-> NADH + H+ + Acetoacetyl-CoA  (cytosol)

264. ferredoxin-NADP reductase, EC 1.18.1.2
   NADP + H+ + ferrodoxin (reduced form 4:2) <-> NADPH + ferrodoxin (oxidized form 4:2)  (cytosol)

265. proline oxidase, EC 1.5.1.2
   L-Proline + Ubiquinone-8 -> H+ + 1-Pyrroline-5-carboxylate + Ubiquinol-8  (cytosol)

266. Spermidine dehydrogenase
   4-Aminobutanal + 1,3-Propanediamine + FADH2 -> H2O + FAD + Spermidine  (cytosol)

267. Peptidoglycan subunit synthesis
   2 Undecaprenyl-diphospho-N-acetylmuramoyl--N-acetylglucosamine-L-ala-D-glu-meso-2-6-diaminopimeloyl-D-ala-D-ala -> 2 H+ + 2 Bactoprenyl diphosphate + two linked disacharide pentapeptide murein units (uncrosslinked, middle of chain)  (cytosol)

268. [enzyme]-S-sulfanylcysteine:tRNA-uridine sulfurtransferase(ATP-hydrolysing), EC 2.8.1.4
   ATP + tRNA uridine + C15812 <-> PPi + AMP + C15811 + tRNA containing s2U  (cytosol)

269. rxn90002, EC 2.7.2.3
   H+ + 3-Phosphoglycerate + dGTP <-> 1,3-Bisphospho-D-glycerate + dGDP  (cytosol)

270. rxn90003, EC 2.7.2.3
   H+ + dATP + 3-Phosphoglycerate <-> dADP + 1,3-Bisphospho-D-glycerate  (cytosol)

271. flavodoxin reductase (NADPH), EC 1.18.1.2
   NADPH + H+ + flavodoxin (oxidized) <-> NADP + flavodoxin (reduced)  (cytosol)

272. ribonucleoside-triphosphate reductase (ATP) (flavodoxin)
   ATP + flavodoxin (reduced) <-> H2O + dATP + flavodoxin (oxidized)  (cytosol)

273. ribonucleoside-triphosphate reductase (CTP) (flavodoxin)
   CTP + flavodoxin (reduced) <-> H2O + dCTP + flavodoxin (oxidized)  (cytosol)